Lipopolysaccharide biosynthesis in [Haemophilus] ducreyi 35000HP
Subsystem of KBase model GCF_000007945.1, a genome-scale metabolic model of [Haemophilus] ducreyi 35000HP. It holds 18 reactions and 13 genes.
The model file names no subsystems; reactions are grouped by the subsystem or pathway that their identifiers have in BiGG, VMH, KEGG or MetaCyc, so a group may be only a fragment of its pathway.

1. phosphoenolpyruvate:D-arabinose-5-phosphate C-(1-carboxyvinyl)transferase (phosphate-hydrolysing, 2-carboxy-2-oxoethyl-forming) (rxn02331_c0), EC 2.5.1.55, 4.1.2.16
   H2O + Phosphoenolpyruvate + D-Arabinose5-phosphate -> Phosphate + 3-Deoxy-D-manno-octulosonate8-phosphate  (cytosol)
   Genes: HD_RS03515

2. 3-Deoxy-D-manno-octulosonate-8-phosphate 8-phosphohydrolase (rxn02404_c0), EC 3.1.3.45
   H2O + 3-Deoxy-D-manno-octulosonate8-phosphate -> Phosphate + KDO  (cytosol)
   Genes: HD_RS01190

3. CTP:3-deoxy-D-manno-octulosonate cytidylyltransferase (rxn02405_c0), EC 2.7.7.38
   CTP + KDO -> PPi + H+ + CMP-KDO  (cytosol)
   Genes: HD_RS01390

4. CMP-3-deoxy-D-manno-oct-2-ulosonate:lipid IVA 3-deoxy-D-manno-oct-2-ulosonate transferase (rxn03182_c0), EC 2.4.99.12
   CMP-KDO + Lipid IV(A) -> CMP + H+ + KDO-lipid IV(A)  (cytosol)

5. CMP-3-deoxy-D-manno-oct-2-ulosonate:(KDO)-lipid IVA 3-deoxy-D-manno-oct-2-ulosonate transferase (rxn03439_c0), EC 2.4.99.13
   CMP-KDO + KDO-lipid IV(A) -> CMP + H+ + kdo2-lipid iva  (cytosol)

6. Endotoxin Synthesis (lauroyl transferase) (rxn06865_c0), EC 2.3.1.-, 2.3.1.241
   kdo2-lipid iva + Dodecanoyl-ACP -> Lauroyl-KDO2-lipid IV(A) + ACP  (cytosol)
   Genes: HD_RS01665 and HD_RS04555

7. Endotoxin Synthesis (myristoyl transferase) (rxn06848_c0), EC 2.3.1.-
   Lauroyl-KDO2-lipid IV(A) + Myristoyl-ACP -> kdo2-lipid a + ACP  (cytosol)

8. (R)-3-Hydroxytetradecanoly-[acyl-carrier-protein]:UDP-N-acetyl-glucosamine 3-O-(3-hydroxytetradecanoyl)transferase (rxn06729_c0), EC 2.3.1.129
   UDP-N-acetylglucosamine + H+ + HMA -> UDP-3-O-(beta-hydroxymyristoyl)-N-acetylglucosamine + ACP  (cytosol)
   Genes: HD_RS04875

9. UDP-3-O-[(3R)-3-hydroxymyristoyl]-N-acetylglucosamine amidohydrolase (rxn03146_c0), EC 3.5.1.108
   H2O + UDP-3-O-(beta-hydroxymyristoyl)-N-acetylglucosamine <-> Acetate + UDP-3-O-(beta-hydroxymyristoyl)-D-glucosamine  (cytosol)
   Genes: HD_RS03355

10. (3R)-3-hydroxymyristoyl-[acyl-carrier protein]:UDP-3-O-[(3R)-3-hydroxymyristoyl]-alpha-D-glucosamine N-acetyltransferase (rxn06723_c0), EC 2.3.1.191
   UDP-3-O-(beta-hydroxymyristoyl)-D-glucosamine + HMA -> UDP-2,3-bis(3-hydroxytetradecanoyl)glucosamine + ACP  (cytosol)
   Genes: HD_RS04885

11. UDP-2,3-bis(3-hydroxytetradecanoyl)glucosamine:2,3-bis-(3-hydroxytetradecanoyl)-alpha-D-glucosaminyl-1-phosphate 2,3-bis(3-hydroxytetradecanoyl)-glucosaminyltransferase (rxn03159_c0), EC 2.4.1.182
   UDP-2,3-bis(3-hydroxytetradecanoyl)glucosamine + Lipid X <-> UDP + Lipid A disaccharide  (cytosol)
   Genes: HD_RS03465

12. ATP:2,3,2',3'-tetrakis(3-hydroxytetradecanoyl)-D-glucosaminyl-beta-D-1,6-glucosaminyl-alpha-phosphate 4-O'-phosphotransferase (rxn03181_c0), EC 2.7.1.130
   ATP + Lipid A disaccharide <-> ADP + H+ + Lipid IV(A)  (cytosol)
   Genes: HD_RS00855

13. UDP-2,3-bis[(3R)-3-hydroxymyristoyl]-alpha-D-glucosamine 2,3-bis[(3R)-3-hydroxymyristoyl]-beta-D-glucosaminyl 1-phosphate phosphohydrolase (rxn03130_c0), EC 3.6.1.54
   H2O + UDP-2,3-bis(3-hydroxytetradecanoyl)glucosamine -> 2 H+ + UMP + Lipid X  (cytosol)
   Genes: HD_RS07945

14. D-glycero-beta-D-manno-heptose-7-phosphate aldose-ketose-isomerase (rxn03917_c0), EC 5.3.1.28
   Sedoheptulose7-phosphate -> D-Glycero-D-manno-heptose7-phosphate  (cytosol)

15. ATP:D-glycero-beta-D-manno-heptose 7-phosphate 1-phosphotransferase (rxn03918_c0), EC 2.7.1.167
   ATP + D-Glycero-D-manno-heptose7-phosphate -> ADP + H+ + D-Glycero-D-manno-heptose1-7-bisphosphate  (cytosol)

16. D-glycero-beta-D-manno-heptose 1,7-bisphosphate 7-phosphohydrolase (rxn03919_c0), EC 3.1.3.82
   H2O + D-Glycero-D-manno-heptose1-7-bisphosphate -> Phosphate + D-Glycero-D-manno-heptose1-phosphate  (cytosol)
   Genes: HD_RS06810

17. ATP:D-glycero-beta-D-manno-heptose 1-phosphate adenylyltransferase (rxn03916_c0), EC 2.7.7.70
   ATP + D-Glycero-D-manno-heptose1-phosphate -> PPi + ADP-D-glycero-D-manno-heptose  (cytosol)

18. ADP-D-glycero-D-manno-heptose 6-epimerase (rxn03511_c0), EC 5.1.3.20
   ADP-D-glycero-D-manno-heptose <-> ADP-L-glycero-D-manno-heptose  (cytosol)
   Genes: HD_RS07735

Genes: HD_RS00855, HD_RS03515, HD_RS01190, HD_RS06810, HD_RS03465, HD_RS04885, HD_RS03355, HD_RS01390, HD_RS01665, HD_RS04555, HD_RS04875, HD_RS07945, HD_RS07735